octanoyl-[acyl-carrier protein] biosynthesis (mitochondria, yeast) in Bilophila wadsworthia ATCC 49260
Subsystem of Generated by homology with MetaCyc database (JunGeng/Microbiota-D3), a genome-scale metabolic model of Bilophila wadsworthia ATCC 49260. It holds 4 reactions and 5 genes.

1. 3-hydroxyacyl-ACP dehydratase, mitochondrial;(3R)-3-hydroxybutanoyl-[acyl-carrier-protein] dehydrase;(R)-3-hydroxybutanoyl-[acyl-carrier protein] hydro-lyase;(R)-3-hydroxybutanoyl-[acp] dehydratase;(3R)-3-hydroxybutanoyl-[acyl-carrier protein] dehydratase, EC 2.3.1.86, 2.3.1.85, 4.2.1.59
   Beta-3-hydroxybutyryl-ACPs => Crotonyl-ACPs + H2O  (system)
   Genes: fabZ
   KEGG R04428

2. acetoacetyl-[acp] synthase;3-oxoacyl-[acyl-carrier-protein] synthase, EC 2.3.1.179, 2.3.1.41, 2.3.1.85, 2.3.1.86
   Acetyl-ACP + Malonyl-acyl-carrierprotein- + H+ => Acyl carrier protein + Acetoacetyl-ACP + CO2  (system)
   Genes: WP_029434382.1

3. malonyl CoA-acyl carrier protein transacylase;[acyl-carrier-protein] S-malonyltransferase;[acp] S-malonyltransferase;malonyl-CoA:ACP transacylase;[acyl-carrier protein] S-malonyltransferase;malonyl CoA-acyl carrier protein transacylase, mitochondrial;malonyl-CoA:[acyl-carrier protein] S-malonyltransferase, EC 2.3.1.86, 2.3.1.85, 2.3.1.39
   Acyl carrier protein + malonyl-CoA => CoA + Malonyl-acyl-carrierprotein-  (system)
   Genes: WP_029436526.1
   KEGG R01626

4. acetoacetyl-[acp] reductase;acetoacyl-[acp] reductase;acetoacetyl-[acyl-carrier-protein]:NADPH+ oxidoreductase;acetoacetyl-[acyl-carrier protein] reductase;3-oxoacyl-[acyl-carrier-protein] reductase, EC 2.3.1.86, 2.3.1.85, 1.1.1.100
   Acetoacetyl-ACP + NADPH + H+ => Beta-3-hydroxybutyryl-ACPs + NADP+  (system)
   Genes: fabG or WP_051643837.1

Genes: fabZ, WP_029434382.1, WP_029436526.1, fabG, WP_051643837.1